AGORA2 Streptococcus mutans A19: Propanoate metabolism
Organism: Streptococcus mutans A19
9 reactions and 16 genes.

1. 2-Hydroxybutyrate:NAD+ Oxidoreductase (2HBO), EC 1.1.1.27
   2-Hydroxybutyrate + NAD+ <=> 2-Oxobutanoate + H+ + NADH  (cytosol)
   Genes: SMU58_RS08205 or I6L88_RS03870
   Rhea 36374; KEGG R01000; MetaNetX MNXR94796

2. 2-Oxobutanoate formate lyase (OBTFL), EC 2.3.1.54
   2-Oxobutanoate + CoA => Formate + Propanoyl-CoA  (cytosol)
   Genes: SMU58_RS08695 or SMU58_RS00705
   MetaNetX MNXR3938

3. Phosphate acetyltransferase (PTA2), EC 2.3.1.8
   phosphate + Propanoyl-CoA => CoA + Propanoyl phosphate  (cytosol)
   Genes: SMU58_RS07890 or WP_002282531.1
   MetaNetX MNXR4501

4. Propionate kinase (PPAKr), EC 2.7.2.1
   ADP + Propanoyl phosphate <=> ATP + Propionate  (cytosol)
   Genes: SMU58_RS06260 or WP_002263147.1 or I6L88_RS00060 or SMU58_RS09060
   MetaNetX MNXR4375

5. S 2 Methyl 3 oxopropanoyl CoA pyruvate carboxyltransferase (PYRCT)
   (S)-methylmalonyl-CoA(5-) + Pyruvate <=> Oxaloacetate + Propanoyl-CoA  (cytosol)
   Genes: SMU58_RS07360 or I6L88_RS04965
   MetaNetX MNXR84576

6. Malonyl CoA pyruvate carboxytransferase (MALCOAPYRCT)
   Malonyl-CoA + Pyruvate <=> Acetyl-CoA + Oxaloacetate  (cytosol)
   Genes: SMU58_RS07360 or I6L88_RS04965
   MetaNetX MNXR14578

7. Acetoacetyl Coenzyme A:Acetate Coa-Transferase (AACOAT), EC 6.2.1.16
   Acetoacetate + ATP + CoA => Acetoacetyl-CoA + AMP + Diphosphate  (cytosol)
   Genes: SMU58_RS01100 and unknown gene
   Rhea 16120; KEGG R01357; MetaNetX MNXR95136

8. ATP:branched-chain-fatty-acid 1-phosphotransferase (BFAPT)
   ATP + H+ + Isobutyrate, 2-Methylpropanoate <=> 2-Methylpropanoyl phosphate + ADP  (cytosol)
   Genes: WP_002264078.1

9. 3-Oxopropanoate:NADP+ oxidoreductase (decarboxylating, CoA-acetylating) (MMSAD5)
   CoA + 3-oxopropanoate + NADP+ <=> H+ + Malonyl-CoA + NADPH  (cytosol)
   Genes: SMU58_RS05265 or I6L88_RS04405
   MetaNetX MNXR8994